AGORA 1.03 Eubacterium sulci ATCC 35585: Pyrimidine catabolism
Organism: Eubacterium sulci ATCC 35585
13 reactions and 9 genes.

reaction | equation | compartment | EC | gene rule | PMID
DCMP Deaminase | dCMP + H2O + H+ <=> dUMP + Ammonium | cytosol | 3.5.4.12 | g.216330.CDS.1283 | -
5-Nucleotidase (dUMP) | dUMP + H2O => Deoxyuridine + phosphate | cytosol | 3.1.3.5, 3.1.3.89 | g.216330.CDS.1107 | -
dCTP aminohydrolase (dUMP-forming) | dCTP + 2 H2O => dUMP + Ammonium + Diphosphate | cytosol | - | g.216330.CDS.197 | -
Deoxycytidine Deaminase | Deoxycytidine + H2O + H+ => Deoxyuridine + Ammonium | cytosol | 3.5.4.5 | g.216330.CDS.197 or g.216330.CDS.659 | -
Dihydropyrimidinase (5, 6-Dihydrouracil) | 5,6-dihydrouracil + H2O => N-carbamoyl-beta-alaninate + H+ | cytosol | 3.5.2.2 | g.216330.CDS.631 | -
Dihydropyrimidinase (Dihydrothymine) | 5,6-dihydrothymine + H2O => 3-Ureidoisobutyrate + H+ | cytosol | 3.5.2.2 | g.216330.CDS.631 | -
DUTP Diphosphatase | dUTP + H2O => dUMP + H+ + Diphosphate | cytosol | 3.6.1.-, 3.6.1.23, 3.6.1.9 | g.216330.CDS.865 or g.216330.CDS.494 | -
5-Nucleotidase (UMP) | H2O + UMP => phosphate + Uridine | cytosol | 3.1.3.5 | - | -
Pyrimidine-Nucleoside Phosphorylase (Uracil) | phosphate + Uridine <=> alpha-D-Ribose 1-phosphate + uracil | cytosol | 2.4.2.2, 2.4.2.3 | g.216330.CDS.909 or g.216330.CDS.653 | -
pyrimidine nucleoside phosphorylase cytosine | cytosine + alpha-D-Ribose 1-phosphate <=> Cytidine + phosphate | cytosol | - | g.216330.CDS.909 | -
Cytidine Deaminase | Cytidine + H2O + H+ => Ammonium + Uridine | cytosol | 3.5.4.5 | g.216330.CDS.197 or g.216330.CDS.659 | -
5-Nucleotidase (CMP) | CMP + H2O => Cytidine + phosphate | cytosol | 3.1.3.5, 3.1.3.91 | - | -
5-Nucleotidase (dTMP) | dTMP + H2O => phosphate + Thymidine | cytosol | 3.1.3.35, 3.1.3.5, 3.1.3.89 | - | -